Pathway: Glycerolipid metabolism - Bacillus sp. SB49
KEGG pathway basb00561
Organism: Bacillus sp. SB49 (Prokaryotes > Bacteria > Bacilli > Bacillus)
Genes are placed on KEGG's reference pathway by orthology. The organism may not use every step.
Class: Metabolism > Lipid metabolism

Sulfoquinovosyldiacylglycerol (SQDG) biosynthesis, glucose-1P => SQDG (module M01048, partly present):
1) D-Glucose 1-phosphate => UDP-glucose. Reaction R00289. No gene is listed for this step.
2) UDP-glucose => UDP-6-sulfoquinovose. UDP-glucose + Sulfite <=> UDP-6-sulfoquinovose + H2O (R05775, EC 3.13.1.1). Catalysed by UDP-sulfoquinovose synthase: M662_09845.
3) UDP-6-sulfoquinovose + 1,2-Diacyl-sn-glycerol => Sulfoquinovosyldiacylglycerol. UDP-6-sulfoquinovose + 1,2-Diacyl-sn-glycerol <=> Sulfoquinovosyldiacylglycerol + UDP (R06867). Catalysed by sulfoquinovosyltransferase: M662_09850.

Further reactions:
  1-Acyl-sn-glycerol 3-phosphate => Phosphatidate. Phosphatidate + CoA <=> 1-Acyl-sn-glycerol 3-phosphate + Acyl-CoA (R02241, EC 2.3.1.51). Catalysed by 1-acyl-sn-glycerol-3-phosphate acyltransferase: M662_10415.
  Glycerol => sn-Glycerol 3-phosphate. ATP + Glycerol <=> ADP + sn-Glycerol 3-phosphate (R00847, EC 2.7.1.30). Catalysed by glycerol kinase: glpK (M662_14385), glpK (M662_15245).
  Acyl phosphate + sn-Glycerol 3-phosphate => 1-Acyl-sn-glycerol 3-phosphate. Acyl phosphate + sn-Glycerol 3-phosphate <=> 1-Acyl-sn-glycerol 3-phosphate + Orthophosphate (R12241, EC 2.3.1.275). Catalysed by acyl phosphate:glycerol-3-phosphate acyltransferase: plsY (M662_09765).
  1,2-Diacyl-sn-glycerol => Phosphatidate. ATP + 1,2-Diacyl-sn-glycerol <=> ADP + Phosphatidate (R02240, EC 2.7.1.107). Catalysed by diacylglycerol kinase (ATP): M662_03240.
  Diglucosyldiacylglycerol => Glycerophosphoglycoglycerolipid. Phosphatidylglycerol + Diglucosyldiacylglycerol <=> 1,2-Diacyl-sn-glycerol + Glycerophosphoglycoglycerolipid (R05081, EC 2.7.8.20). Catalysed by lipoteichoic acid synthase: M662_02615, M662_11170, M662_11860, M662_18480.
  Digalactosyl-diacylglycerol => 1,2-Diacyl-3-beta-D-galactosyl-sn-glycerol. Digalactosyl-diacylglycerol + H2O <=> 1,2-Diacyl-3-beta-D-galactosyl-sn-glycerol + D-Galactose (R04470, EC 3.2.1.22). Catalysed by alpha-galactosidase: M662_03750; alpha-galactosidase: M662_16950.
  alpha-Kojibiosyldiacylglycerol => Glycerophosphoglycoglycerolipid. Phosphatidylglycerol + alpha-Kojibiosyldiacylglycerol <=> 1,2-Diacyl-sn-glycerol + Glycerophosphoglycoglycerolipid (R10849, EC 2.7.8.20). Catalysed by lipoteichoic acid synthase: M662_02615, M662_11170, M662_11860, M662_18480.
  Glycerol <=> Glycerone. Glycerol + NAD+ <=> Glycerone + NADH + H+ (R01034, EC 1.1.1.6). Catalysed by glycerol dehydrogenase: M662_15725.
  Glycerone => Glycerone phosphate. Phosphoenolpyruvate + Glycerone <=> Pyruvate + Glycerone phosphate (R01012, EC 2.7.1.121). Catalysed by phosphoenolpyruvate---glycerone phosphotransferase subunit DhaK: dhaK (M662_15240); phosphoenolpyruvate---glycerone phosphotransferase subunit DhaL: dhaL (M662_15235); phosphoenolpyruvate---glycerone phosphotransferase subunit DhaM: M662_15230.
  D-Glyceraldehyde <=> D-Glycerate. D-Glyceraldehyde + NAD+ + H2O <=> D-Glycerate + NADH + H+ (R01752, EC 1.2.1.3). Catalysed by aldehyde dehydrogenase (NAD+): M662_03380, M662_04420, M662_11465.
  D-Glycerate => 2-Phospho-D-glycerate. D-Glycerate + ATP <=> 2-Phospho-D-glycerate + ADP (R08572, EC 2.7.1.165). Catalysed by glycerate 2-kinase: M662_15030.
  Acyl-[acyl-carrier protein] => Acyl phosphate. Acyl-[acyl-carrier protein] + Orthophosphate <=> Acyl phosphate + Acyl-carrier protein (R12240, EC 2.3.1.274). Catalysed by phosphate acyltransferase: plsX (M662_09015).
